Organism: Bos taurus
Category: Metabolite Pathway / Metabolic
Propagated by homology from SMP0034844

## Summary
A triglyceride (TG, triacylglycerol, TAG, or triacylglyceride) is an ester derived from glycerol and three fatty acids. Triglycerides are the main constituents of body fat in humans and other animals, as well as vegetable fat. They are also present in the blood to enable the bidirectional transference of adipose fat and blood glucose from the liver, and are a major component of human skin oils. (Wikipedia) De novo biosynthesis of triglycerides is also known as the phosphatidic acid pathway, and it is mainly associated with the liver and adipose tissue. All membrane-localized enzymes are coloured dark green in the image. First, dihydroxyacetone phosphate (or glycerone phosphate) from glycolysis is used by the cytosolic enzyme glycerol-3-phosphate dehydrogenase [NAD(+)] to synthesize sn-glycerol 3-phosphate. Second, the mitochondrial outer membrane enzyme glycerol-3-phosphate acyltransferase esterifies an acyl-group to the sn-1 position of sn-glycerol 3-phosphate to form 1-acyl-sn-glycerol 3-phosphate (lysophosphatidic acid or LPA). The next three steps are localized to the endoplasmic reticulum membrane. The enzyme 1-acyl-sn-glycerol-3-phosphate acyltransferase converts LPA into phosphatidic acid (1,2-diacyl-sn-glycerol 3-phosphate) by esterifying an acyl-group to the sn-2 position of the glycerol backbone. Next, magnesium-dependent phosphatidate phosphatase catalyzes the conversion of phosphatidic acid into diacylglycerol. Last, the enzyme diacylglycerol O-acyltransferase synthesizes triacylglycerol from diacylglycerol and a fatty acyl-CoA.

## Proteins
Glycerol-3-phosphate dehydrogenase [NAD(+)], cytoplasmic (GPD1, Q5EA88)

## Metabolites
Coenzyme A; DG(20:2(11Z,14Z)/24:1(15Z)/0:0); Dihydroxyacetone phosphate; Eicosadienoyl-CoA; Glycerol 3-phosphate; Hydrogen Ion; LysoPA(20:2(11Z,14Z)/0:0); NAD; NADH; Nervonoyl-CoA; PA(20:2(11Z,14Z)/24:1(15Z)); Phosphate; TG(20:2(11Z,14Z)/24:1(15Z)/18:3(9Z,12Z,15Z)); Water; α-Linolenoyl-CoA

## Reactions among these elements
1. Dihydroxyacetone phosphate + NADH => Glycerol 3-phosphate + NAD; catalyst: Glycerol-3-phosphate dehydrogenase [NAD(+)], cytoplasmic (GPD1)
2. Eicosadienoyl-CoA + Glycerol 3-phosphate => Coenzyme A + LysoPA(20:2(11Z,14Z)/0:0); catalyst: Glycerol-3-phosphate acyltransferase (GNPAT)
3. LysoPA(20:2(11Z,14Z)/0:0) + Nervonoyl-CoA => Coenzyme A + PA(20:2(11Z,14Z)/24:1(15Z)); catalyst: 1-Acyl-sn-glycerol-3-phosphate acyltransferase (AGPAT1)
4. PA(20:2(11Z,14Z)/24:1(15Z)) + Water => DG(20:2(11Z,14Z)/24:1(15Z)/0:0) + Phosphate; catalyst: Phosphatidate phosphatase
5. DG(20:2(11Z,14Z)/24:1(15Z)/0:0) + α-Linolenoyl-CoA => TG(20:2(11Z,14Z)/24:1(15Z)/18:3(9Z,12Z,15Z)) + Coenzyme A; catalyst: Diacylglycerol O-acyltransferase

## References
PMID 16305752, PMID 16276094, PMID 11860120, PMID 19393038, PMID 11827942, PMID 12077321

Pathway: De Novo Triacylglycerol Biosynthesis TG(20:2(11Z,14Z)/24:1(15Z)/18:3(9Z,12Z,15Z)) (SMP0160420, PW162089)